RA6 (SystemsBioinformatics/pub-data): Pyrimidine metabolism
Organism: Pseudomonas putida KT2440
51 reactions and 41 genes.

- ATP + 2'-Deoxy-5-hydroxymethylcytidine-5'-diphosphate -> ADP + 2'-Deoxy-5-hydroxymethylcytidine-5'-triphosphate in the system. ATP:2'-deoxy-5-hydroxymethylcytidine-5'-diphosphate phosphotransferase (EC 2.7.4.6), encoded by PP_0849.
- ATP + UDP <-> ADP + UTP in the system. ATP:UDP phosphotransferase (EC 2.7.4.6), encoded by PP_0849.
- ATP + Ammonia + UTP <-> ADP + Orthophosphate + CTP in the system. UTP:ammonia ligase (ADP-forming) (EC 6.3.4.2), encoded by PP_1610.
- H2O + CTP -> Diphosphate + CMP in the system. CTP diphosphohydrolase (diphosphate-forming); (EC 3.6.1.8, 3.6.1.9, 3.6.1.65), encoded by PP_1657.
- H2O + CTP -> Ammonia + UTP in the system. CTP aminohydrolase (EC 3.5.4.13), encoded by PP_1100.
- H2O + ATP + L-Glutamine + UTP <-> ADP + Orthophosphate + L-Glutamate + CTP in the system. UTP:L-glutamine amido-ligase (ADP-forming) (EC 6.3.4.2), encoded by PP_1610.
- H2O + 2 ATP + L-Glutamine + HCO3- <-> 2 ADP + Orthophosphate + L-Glutamate + Carbamoyl phosphate in the system. HCO3-:L-glutamine amido-ligase (ADP-forming, carbamate-phosphorylating) (EC 6.3.5.5), encoded by PP_4723 or PP_4724.
- L-Aspartate + Carbamoyl phosphate <-> Orthophosphate + N-Carbamoyl-L-aspartate in the system. carbamoyl-phosphate:L-aspartate carbamoyltransferase (EC 2.1.3.2), encoded by PP_4998.
- H2O + (S)-Dihydroorotate <-> N-Carbamoyl-L-aspartate in the system. (S)-dihydroorotate amidohydrolase (EC 3.5.2.3), encoded by PP_4999 or PP_1086.
- ATP + CDP <-> ADP + CTP in the system. ATP:CDP phosphotransferase (EC 2.7.4.6), encoded by PP_0849.
- H2O + UTP <-> Diphosphate + UMP in the system. Uridine triphosphate pyrophosphohydrolase (EC 3.6.1.8, 3.6.1.9), encoded by PP_1657.
- ATP + UMP <-> ADP + UDP in the system. ATP:UMP phosphotransferase (EC 2.7.4.4, 2.7.4.14, 2.7.4.22), encoded by PP_1771 or PP_4700 or PP_1593.
- H2O + UDP-glucose <-> D-Glucose 1-phosphate + UMP in the system. UDP-glucose glucophosphohydrolase (EC 3.6.1.8, 3.6.1.9, 3.6.1.45), encoded by PP_1657.
- H2O + UMP -> Orthophosphate + Uridine in the system. uridine 5'-monophosphate phosphohydrolase (EC 3.1.3.5), encoded by PP_1414 or PP_1620 or PP_0259.
- Orotidine 5'-phosphate <-> CO2 + UMP in the system. orotidine-5'-phosphate carboxy-lyase (UMP-forming) (EC 4.1.1.23), encoded by PP_1815.
- Diphosphate + UMP <-> Uracil + 5-Phospho-alpha-D-ribose 1-diphosphate in the system. UMP:diphosphate phospho-alpha-D-ribosyltransferase (EC 2.4.2.9), encoded by PP_0746 or PP_4997 or PP_3238.
- H2O + Cytosine <-> Ammonia + Uracil in the system. Cytosine aminohydrolase (EC 3.5.4.1), encoded by PP_3189.
- NAD+ + 5,6-Dihydrouracil <-> NADH + H+ + Uracil in the system. 5,6-dihydrouracil:NAD+ oxidoreductase (EC 1.3.1.1), encoded by PP_4038 or PP_4037.
- Oxygen + Uracil + Reduced FMN <-> FMN + (Z)-3-Ureidoacrylate peracid in the system. uracil,FMNH2:oxygen oxidoreductase (uracil hydroxylating, ring-opening) (EC 1.14.99.46), encoded by PP_3218.
- H2O + (Z)-3-Ureidoacrylate peracid <-> Carbamate + (Z)-3-Peroxyaminoacrylate in the system. (Z)-3-ureidoacrylate-peracid amidohydrolase (EC 3.5.1.110), encoded by PP_2233.
- Diphosphate + Orotidine 5'-phosphate <-> 5-Phospho-alpha-D-ribose 1-diphosphate + Orotate in the system. Orotidine-5'-phosphate:diphosphate phospho-alpha-D-ribosyl-transferase (EC 2.4.2.10), encoded by PP_5291.
- (S)-Dihydroorotate + Quinone <-> Orotate + Hydroquinone (C15603) in the system. (S)-dihydroorotate:quinone oxidoreductase (EC 1.3.5.2), encoded by PP_2095.
- H2O + CMP -> Orthophosphate + Cytidine in the system. cytidine-5'-monophosphate phosphohydrolase (EC 3.1.3.5, 3.1.3.91), encoded by PP_1414 or PP_1620 or PP_0259.
- H2O + Cytidine <-> D-Ribose + Cytosine in the system. Cytidine ribohydrolase (EC 3.2.2.8), encoded by PP_2460.
- ATP + CMP <-> ADP + CDP in the system. ATP:CMP phosphotransferase (EC 2.7.4.14, 2.7.4.25), encoded by PP_1771 or PP_4700.
- H2O + Thioredoxin disulfide + dCDP <-> CDP + Thioredoxin in the system. 2'-Deoxycytidine diphosphate:oxidized-thioredoxin 2'-oxidoreductase (EC 1.17.4.1), encoded by PP_1179 or PP_1177.
- UDP + Thioredoxin -> H2O + Thioredoxin disulfide + dUDP in the system. 2'-Deoxyuridine 5'-diphosphate:oxidized-thioredoxin 2'-oxidoreductase (EC 1.17.4.1), encoded by PP_1179 or PP_1177.
- ATP + dUDP <-> ADP + dUTP in the system. ATP:dUDP phosphotransferase (EC 2.7.4.6), encoded by PP_0849.
- H2O + dUTP <-> Diphosphate + dUMP in the system. dUTP nucleotidohydrolase (EC 3.6.1.23, 3.6.1.-), encoded by PP_5286 or PP_5100.
- 5,10-Methylenetetrahydrofolate + dUMP <-> dTMP + Dihydrofolate in the system. 5,10-Methylenetetrahydrofolate:dUMP C-methyltransferase (EC 2.1.1.45), encoded by PP_5141.
- H2O + dTMP <-> Orthophosphate + Thymidine in the system. thymidylate 5'-phosphohydrolase (EC 3.1.3.5, 3.1.3.35, 3.1.3.89), encoded by PP_1414 or PP_1620 or PP_0259.
- H2O + dUMP -> Orthophosphate + Deoxyuridine in the system. 2'-deoxyuridine 5'-monophosphate phosphohydrolase (EC 3.1.3.5, 3.1.3.89), encoded by PP_1414 or PP_1620 or PP_0259.
- H2O + dCTP <-> Ammonia + dUTP in the system. dCTP aminohydrolase (EC 3.5.4.13), encoded by PP_1100.
- H2O + 5-Methylcytosine -> Ammonia + Thymine in the system. 5-Methylcytosine aminohydrolase (EC 3.5.4.1), encoded by PP_3189.
- NAD+ + (R)-5,6-Dihydrothymine <-> NADH + H+ + Thymine in the system. (R)-5,6-dihydrothymine:NAD+ oxidoreductase (EC 1.3.1.1), encoded by PP_4038 or PP_4037.
- H2O + dCMP -> Orthophosphate + Deoxycytidine in the system. 2'-deoxycytidine 5'-monophosphate phosphohydrolase (EC 3.1.3.5, 3.1.3.89), encoded by PP_1414 or PP_1620 or PP_0259.
- ATP + dCMP <-> ADP + dCDP in the system. ATP:dCMP phosphotransferase (EC 2.7.4.14, 2.7.4.25), encoded by PP_1771 or PP_4700.
- ATP + dCDP <-> ADP + dCTP in the system. ATP:dCDP phosphotransferase (EC 2.7.4.6), encoded by PP_0849.
- ATP + dTDP <-> ADP + dTTP in the system. ATP:dTDP phosphotransferase (EC 2.7.4.6), encoded by PP_0849.
- H2O + dTTP -> Diphosphate + dTMP in the system. dTTP diphosphohydrolase (EC 3.6.1.9), encoded by PP_1657.
- H2O + 5,6-Dihydrouracil <-> 3-Ureidopropionate in the system. 5,6-Dihydrouracil amidohydrolase (EC 3.5.2.2), encoded by PP_4036.
- H2O + 3-Ureidopropionate <-> CO2 + Ammonia + beta-Alanine in the system. 3-ureidopropanoate amidohydrolase (EC 3.5.1.6), encoded by PP_4034 or PP_0614.
- H2O + (R)-5,6-Dihydrothymine <-> (R)-3-Ureidoisobutyrate in the system. (R)-5,6-dihydrothymine amidohydrolase (EC 3.5.2.2), encoded by PP_4036.
- H2O + (R)-3-Ureidoisobutyrate <-> CO2 + Ammonia + (R)-3-Amino-2-methylpropanoate in the system. (R)-3-ureidoisobutyrate amidohydrolase (EC 3.5.1.6), encoded by PP_4034 or PP_0614.
- H2O + 2',3'-Cyclic UMP -> 3'-UMP in the system. 2',3'-Cyclic UMP 3'-nucleotidohydrolase (EC 3.1.4.16), encoded by PP_1414.
- H2O + 3'-UMP -> Orthophosphate + Uridine in the system. Uridine 3'-monophosphate phosphohydrolase (EC 3.1.3.6), encoded by PP_1414.
- H2O + 2',3'-Cyclic CMP -> 3'-CMP in the system. 2',3'-Cyclic CMP 3'-nucleotidohydrolase (EC 3.1.4.16), encoded by PP_1414.
- H2O + 3'-CMP -> Orthophosphate + Cytidine in the system. Cytidine 3'-phosphate phosphohydrolase (EC 3.1.3.6), encoded by PP_1414.
- NADP+ + 3-Hydroxypropanoate <-> NADPH + H+ + 3-Oxopropanoate in the system. 3-hydroxypropionate:NADP+ oxidoreductase (EC 1.1.1.298, 1.1.1.-), encoded by PP_0488 or PP_2989 or PP_4862 or PP_1274 or PP_0429.
- H2O + Aminoacrylate <-> Ammonia + 3-Oxopropanoate in the system. R09983 (EC 3.5.1.-), encoded by PP_5253.
- H2O + Ureidoacrylate -> Carbamate + Aminoacrylate in the system. Ureidoacrylate amidohydrolase (EC 3.5.1.110), encoded by PP_2233.